378_genome (pavan-kumar-s/community_modelling): 9-cis, 11-trans-octadecadienoyl-CoA degradation (isomerase-dependent, yeast)
Organism: an organism or community that the file does not name
5 reactions and 1 gene.

1. acyl-CoA oxidase (octadecanoyl-CoA), peroxisomal (rxn09475_c0), EC 1.3.3.6
   H+ + O2 + strcoa => H2O2 + (2E)-Octadecenoyl-CoA  (cytosol)
   Genes: NODE_2_231397_232440

2. acyl-CoA oxidase (hexadecanoyl-CoA), peroxisomal (rxn09476_c0), EC 1.3.3.6
   O2 + Palmitoyl-CoA => H2O2 + (2E)-Hexadecenoyl-CoA  (cytosol)
   Genes: NODE_2_231397_232440

3. acyl-CoA oxidase (rxn09477_c0), EC 1.3.3.6
   O2 + Myristoyl-CoA => H2O2 + (2E)-Tetradecenoyl-CoA  (cytosol)
   Genes: NODE_2_231397_232440

4. acyl-CoA oxidase (dodecanoyl-CoA), peroxisomal (rxn09478_c0), EC 1.3.3.6
   O2 + Lauroyl-CoA => H2O2 + (2E)-Dodecenoyl-CoA  (cytosol)
   Genes: NODE_2_231397_232440

5. acyl-CoA oxidase (decanoyl-CoA), peroxisomal (rxn09479_c0), EC 1.3.3.6
   O2 + Decanoyl-CoA => H2O2 + (2E)-Decenoyl-CoA  (cytosol)
   Genes: NODE_2_231397_232440